Folate metabolism in Homo sapiens
Subsystem of blankName (saracardoso/Metabolic_Models), a genome-scale metabolic model of Homo sapiens. It holds 62 reactions and 18 genes.

1. MAR03925, EC 1.5.1.34
   dihydrobiopterin + H+ + NADH ⇌ NAD+ + tetrahydrobiopterin  (cytosol)
   Genes: QDPR
   Evidence: PMID 7317032
   KEGG R01793; MetaNetX MNXR107172, MNXR97436

2. MAR04654, EC 1.5.1.3
   folate + NADH ⇌ dihydrofolate + NAD+  (cytosol)
   Genes: DHFR2 or DHFR
   Evidence: PMID 15153070, 1631094, 6882460
   KEGG R02235; MetaNetX MNXR97399

3. MAR04332, EC 1.5.1.3
   dihydrofolate + H+ + NADH ⇌ NAD+ + THF  (cytosol)
   Genes: DHFR2 or DHFR
   Evidence: PMID 15153070, 1631094, 6882460
   KEGG R00936; MetaNetX MNXR97402

4. MAR03972
   formaldehyde + THF → 5,10-methylene-THF + H2O  (cytosol)
   KEGG R09093 Closed in the default model.

5. MAR04442, EC 1.5.1.5
   5,10-methenyl-THF + NADPH ⇌ 5,10-methylene-THF + NADP+  (cytosol)
   Genes: MTHFD1
   Evidence: PMID 12937168, 14597174, 15033905, 16171773, 23838, 3053686, 8218174
   KEGG R01220; MetaNetX MNXR101749

6. MAR04446, EC 1.5.1.20
   5,10-methylene-THF + 2 H+ + NADPH → 5-methyl-THF + NADP+  (cytosol)
   Genes: MTHFR
   Evidence: PMID 7920641
   KEGG R01224; MetaNetX MNXR101752

7. MAR04448, EC 1.5.1.20
   5,10-methylene-THF + 2 H+ + NADH → 5-methyl-THF + NAD+  (cytosol)
   Genes: MTHFR
   Evidence: PMID 1119805, 2383427
   KEGG R07168; MetaNetX MNXR101751

8. MAR08144, EC 1.5.1.5
   5,10-methenyl-THF + NADH ⇌ 5,10-methylene-THF + NAD+  (cytosol)
   Genes: MTHFD1
   KEGG R01218; MetaNetX MNXR101750

9. MAR04333, EC 1.5.1.3
   dihydrofolate + H+ + NADPH ⇌ NADP+ + THF  (cytosol)
   Genes: DHFR2 or DHFR
   Evidence: PMID 15153070, 16171773, 1631094, 6882460, 962851
   KEGG R00939; MetaNetX MNXR97401

10. MAR04338, EC 3.5.4.9, 6.3.4.3
   ATP + formate + THF → 10-formyl-THF + ADP + Pi  (cytosol)
   Genes: MTHFD1
   Evidence: PMID 12024029, 16171773, 3053686
   KEGG R00943; MetaNetX MNXR99672

11. MAR04336, EC 1.5.1.6
   10-formyl-THF + H2O + NADP+ → CO2 + H+ + NADPH + THF  (cytosol)
   Genes: ALDH1L2 or ALDH1L1
   Evidence: PMID 10204077, 12065246, 2733692, 3196754
   KEGG R00941; MetaNetX MNXR99670 Closed in the default model.

12. MAR08108, EC 6.3.2.17
   4 ATP + 4 glutamate + THF → 4 ADP + 4 H+ + pentaglutamyl-folate(THF) + 4 Pi  (cytosol)
   Genes: FPGS
   MetaNetX MNXR99625

13. MAR08109, EC 6.3.2.17
   ATP + glutamate + pentaglutamyl-folate(THF) → ADP + H+ + hexaglutamyl-folate(THF) + Pi  (cytosol)
   Genes: FPGS
   MetaNetX MNXR99626

14. MAR08110, EC 6.3.2.17
   ATP + glutamate + hexaglutamyl-folate(THF) → ADP + H+ + heptaglutamyl-folate(THF) + Pi  (cytosol)
   Genes: FPGS
   MetaNetX MNXR99627

15. MAR04503, EC 3.5.4.9
   10-formyl-THF + H+ ⇌ 5,10-methenyl-THF + H2O  (cytosol)
   Genes: MTHFD1
   Evidence: PMID 12937168, 16171773, 3053686
   KEGG R01655; MetaNetX MNXR101748

16. MAR03929, EC 4.3.1.4
   5,10-methenyl-THF + NH3 → 5-formiminotetrahydrofolate + H+  (cytosol)
   Genes: FTCD
   Evidence: PMID 10673422, 10773664, 14697341, 15272307, 7050870
   KEGG R02302; MetaNetX MNXR99667 Closed in the default model.

17. MAR07908, EC 6.3.2.17
   10-formyl-THF + 4 ATP + 4 glutamate → 10-formyl-THF-glu(5) + 4 ADP + 4 H+ + 4 Pi  (cytosol)
   Genes: FPGS
   KEGG R01654; MetaNetX MNXR99631

18. MAR07910, EC 6.3.2.17
   10-formyl-THF-glu(5) + ATP + glutamate → 10-formyl-THF-glu(6) + ADP + H+ + Pi  (cytosol)
   Genes: FPGS
   MetaNetX MNXR99632

19. MAR07912, EC 6.3.2.17
   10-formyl-THF-glu(6) + ATP + glutamate → 10-formyl-THF-glu(7) + ADP + H+ + Pi  (cytosol)
   Genes: FPGS
   MetaNetX MNXR99624

20. MAR04655, EC 1.5.1.3
   folate + NADPH ⇌ dihydrofolate + NADP+  (cytosol)
   Genes: DHFR2 or DHFR
   Evidence: PMID 15153070, 16171773, 1631094, 4396284, 6882460, 962851
   KEGG R02236; MetaNetX MNXR97400

21. MAR08105, EC 6.3.2.17
   4 ATP + dihydrofolate + 4 glutamate → 4 ADP + 4 H+ + pentaglutamyl-folate(DHF) + 4 Pi  (cytosol)
   Genes: FPGS
   MetaNetX MNXR99628

22. MAR08106, EC 6.3.2.17
   ATP + glutamate + pentaglutamyl-folate(DHF) → ADP + H+ + hexaglutamyl-folate(DHF) + Pi  (cytosol)
   Genes: FPGS
   MetaNetX MNXR99629

23. MAR08107, EC 6.3.2.17
   ATP + glutamate + hexaglutamyl-folate(DHF) → ADP + H+ + heptaglutamyl-folate(DHF) + Pi  (cytosol)
   Genes: FPGS
   MetaNetX MNXR99630

24. MAR04656, EC 1.5.1.3
   folate + NADPH → dihydrofolate + NADP+  (mitochondria)
   Genes: DHFR2 or DHFR
   Evidence: PMID 15153070, 16171773, 1631094, 4396284, 6882460, 962851
   KEGG R02236; MetaNetX MNXR97400

25. MAR04335, EC 1.5.1.3
   dihydrofolate + H+ + NADPH ⇌ NADP+ + THF  (mitochondria)
   Genes: DHFR2 or DHFR
   Evidence: PMID 15153070, 16171773, 1631094, 6882460, 962851
   KEGG R00939; MetaNetX MNXR97401

26. MAR03923, EC 1.8.1.4, 2.1.2.10
   glycine + NAD+ + THF → 5,10-methylene-THF + CO2 + H+ + NADH + NH3  (mitochondria)
   Genes: DLD and GCSH and AMT and GLDC
   Evidence: PMID 7916605
   KEGG R01221; MetaNetX MNXR100330 Closed in the default model.

27. MAR04440, EC 1.5.1.15
   5,10-methenyl-THF + NADH ⇌ 5,10-methylene-THF + NAD+  (mitochondria)
   Genes: MTHFD2 or MTHFD2L
   Evidence: PMID 12024029, 1392622, 16171773, 3258307, 8218174
   KEGG R01218; MetaNetX MNXR101750

28. MAR04444, EC 1.5.1.5
   5,10-methenyl-THF + NADPH ⇌ 5,10-methylene-THF + NADP+  (mitochondria)
   Genes: MTHFD2 or MTHFD1 or MTHFD1L
   Evidence: PMID 12937168, 14597174, 15033905, 16171773, 23838, 3053686, 8218174
   KEGG R01220; MetaNetX MNXR101749

29. MAR04340, EC 3.5.4.9, 6.3.4.3
   ATP + formate + THF → 10-formyl-THF + ADP + Pi  (mitochondria)
   Genes: MTHFD2 or MTHFD1L or MTHFD2L
   Evidence: PMID 12024029, 16171773, 3053686
   KEGG R00943; MetaNetX MNXR99672

30. MAR04505, EC 3.5.4.9
   10-formyl-THF + H+ ⇌ 5,10-methenyl-THF + H2O  (mitochondria)
   Genes: MTHFD2 or MTHFD1L or MTHFD2L
   Evidence: PMID 12937168, 16171773, 3053686
   KEGG R01655; MetaNetX MNXR101748

31. MAR04665, EC 2.1.2.10
   5,10-methenyl-THF + H2O → 5-formyl-THF + H+  (mitochondria)
   Genes: DLD and GCSH and AMT and GLDC
   Evidence: PMID 7916605
   KEGG R02300; MetaNetX MNXR99614

32. MAR04666, EC 6.3.3.2
   5-formyl-THF + ATP → 5,10-methenyl-THF + ADP + Pi  (mitochondria)
   Genes: MTHFS
   Evidence: PMID 12207015, 12764149, 8522195
   KEGG R02301; MetaNetX MNXR99668

33. MAR07909, EC 6.3.2.17
   10-formyl-THF + 4 ATP + 4 glutamate → 10-formyl-THF-glu(5) + 4 ADP + 4 H+ + 4 Pi  (mitochondria)
   Genes: FPGS
   KEGG R01654; MetaNetX MNXR99631

34. MAR07911, EC 6.3.2.17
   10-formyl-THF-glu(5) + ATP + glutamate → 10-formyl-THF-glu(6) + ADP + H+ + Pi  (mitochondria)
   Genes: FPGS
   MetaNetX MNXR99632

35. MAR07913, EC 6.3.2.17
   10-formyl-THF-glu(6) + ATP + glutamate → 10-formyl-THF-glu(7) + ADP + H+ + Pi  (mitochondria)
   Genes: FPGS
   MetaNetX MNXR99646

36. MAR08115, EC 6.3.2.17
   4 ATP + 4 glutamate + THF → 4 ADP + 4 H+ + pentaglutamyl-folate(THF) + 4 Pi  (mitochondria)
   Genes: FPGS
   MetaNetX MNXR99646

37. MAR08116, EC 6.3.2.17
   ATP + glutamate + pentaglutamyl-folate(THF) → ADP + H+ + hexaglutamyl-folate(THF) + Pi  (mitochondria)
   Genes: FPGS
   MetaNetX MNXR99626

38. MAR08117, EC 6.3.2.17
   ATP + glutamate + hexaglutamyl-folate(THF) → ADP + H+ + heptaglutamyl-folate(THF) + Pi  (mitochondria)
   Genes: FPGS
   MetaNetX MNXR99627

39. MAR08112, EC 6.3.2.17
   4 ATP + dihydrofolate + 4 glutamate → 4 ADP + 4 H+ + pentaglutamyl-folate(DHF) + 4 Pi  (mitochondria)
   Genes: FPGS
   MetaNetX MNXR99628

40. MAR08113, EC 6.3.2.17
   ATP + glutamate + pentaglutamyl-folate(DHF) → ADP + H+ + hexaglutamyl-folate(DHF) + Pi  (mitochondria)
   Genes: FPGS
   MetaNetX MNXR99629

41. MAR08114, EC 6.3.2.17
   ATP + glutamate + hexaglutamyl-folate(DHF) → ADP + H+ + heptaglutamyl-folate(DHF) + Pi  (mitochondria)
   Genes: FPGS
   MetaNetX MNXR99630

42. MAR09726, EC 2.1.2.5
   5-formyl-THF + glutamate → H+ + THF + N-formyl-L-glutamate  (cytosol)
   Genes: FTCD
   KEGG R03189; MetaNetX MNXR100282 Closed in the default model.

43. MAR07922, EC 3.4.19.9
   10-formyl-THF-glu(7) + H2O → 10-formyl-THF-glu(6) + glutamate  (extracellular)
   Genes: GGH

44. MAR07921, EC 3.4.19.9
   10-formyl-THF-glu(6) + H2O → 10-formyl-THF-glu(5) + glutamate  (extracellular)
   Genes: GGH

45. MAR07920, EC 3.4.19.9
   10-formyl-THF-glu(5) + 4 H2O → 10-formyl-THF + 4 glutamate  (extracellular)
   Genes: GGH

46. MAR07925, EC 3.4.19.9
   10-formyl-THF-glu(7) + H2O → 10-formyl-THF-glu(6) + glutamate  (lysosome)
   Genes: GGH

47. MAR07919, EC 3.4.19.9
   10-formyl-THF-glu(6) + H2O → 10-formyl-THF-glu(5) + glutamate  (lysosome)
   Genes: GGH

48. MAR07916, EC 3.4.19.9
   10-formyl-THF-glu(5) + 4 H2O → 10-formyl-THF + 4 glutamate  (lysosome)
   Genes: GGH

49. MAR08139, EC 3.4.19.9
   H2O + heptaglutamyl-folate(DHF) → glutamate + hexaglutamyl-folate(DHF)  (extracellular)
   Genes: GGH

50. MAR08135, EC 3.4.19.9
   H2O + hexaglutamyl-folate(DHF) → glutamate + pentaglutamyl-folate(DHF)  (extracellular)
   Genes: GGH

51. MAR08129, EC 3.4.19.9
   4 H2O + pentaglutamyl-folate(DHF) → dihydrofolate + 4 glutamate  (extracellular)
   Genes: GGH

52. MAR08140, EC 3.4.19.9
   H2O + heptaglutamyl-folate(DHF) → glutamate + hexaglutamyl-folate(DHF)  (lysosome)
   Genes: GGH

53. MAR08136, EC 3.4.19.9
   H2O + hexaglutamyl-folate(DHF) → glutamate + pentaglutamyl-folate(DHF)  (lysosome)
   Genes: GGH

54. MAR08130, EC 3.4.19.9
   4 H2O + pentaglutamyl-folate(DHF) → dihydrofolate + 4 glutamate  (lysosome)
   Genes: GGH

55. MAR08141, EC 3.4.19.9
   H2O + heptaglutamyl-folate(THF) → glutamate + hexaglutamyl-folate(THF)  (extracellular)
   Genes: GGH

56. MAR08137, EC 3.4.19.9
   H2O + hexaglutamyl-folate(THF) → glutamate + pentaglutamyl-folate(THF)  (extracellular)
   Genes: GGH

57. MAR08132, EC 3.4.19.9
   4 H2O + pentaglutamyl-folate(THF) → 4 glutamate + THF  (extracellular)
   Genes: GGH
   KEGG R04242

58. MAR08142, EC 3.4.19.9
   H2O + heptaglutamyl-folate(THF) → glutamate + hexaglutamyl-folate(THF)  (lysosome)
   Genes: GGH

59. MAR08138, EC 3.4.19.9
   H2O + hexaglutamyl-folate(THF) → glutamate + pentaglutamyl-folate(THF)  (lysosome)
   Genes: GGH

60. MAR08133, EC 3.4.19.9
   4 H2O + pentaglutamyl-folate(THF) → 4 glutamate + THF  (lysosome)
   Genes: GGH
   KEGG R04242

61. MAR08143, EC 6.3.3.2
   5-formyl-THF + ATP → 5,10-methenyl-THF + ADP + Pi  (cytosol)
   Genes: MTHFS
   KEGG R02301; MetaNetX MNXR99672

62. MAR08758, EC 1.5.1.6
   formate + NAD+ → CO2 + NADH  (cytosol)
   Genes: ALDH1L2 or ALDH1L1
   Rhea 15986, 15985; KEGG R00519; MetaNetX MNXR99501 Closed in the default model.